A KEGG organism pathway
Organism: Campylobacter fetus subsp. fetus 82-40 (Prokaryotes > Bacteria > Campylobacterota > Campylobacter)
Derived from the reference map by orthology, which does not show that the pathway is active here.

Reaction sequence 1:
1. D-Fructose 6-phosphate + D-Glyceraldehyde 3-phosphate <=> D-Erythrose 4-phosphate + D-Xylulose 5-phosphate (R01067, EC 2.2.1.1). Catalysed by transketolase: tkt (CFF8240_0069), CFF8240_1587, CFF8240_1589.
2. D-Erythrose 4-phosphate + D-Fructose 6-phosphate <=> Sedoheptulose 7-phosphate + D-Glyceraldehyde 3-phosphate. Sedoheptulose 7-phosphate + D-Glyceraldehyde 3-phosphate <=> D-Erythrose 4-phosphate + D-Fructose 6-phosphate (R08575, EC 2.2.1.2). Catalysed by transaldolase: tal (CFF8240_0334).
3. Sedoheptulose 7-phosphate + D-Glyceraldehyde 3-phosphate <=> D-Ribose 5-phosphate + D-Xylulose 5-phosphate (R01641, EC 2.2.1.1). Catalysed by transketolase: tkt, CFF8240_1587, CFF8240_1589.
4. D-Xylulose 5-phosphate <=> D-Ribulose 5-phosphate. D-Ribulose 5-phosphate <=> D-Xylulose 5-phosphate (R01529, EC 5.1.3.1). Catalysed by ribulose-phosphate 3-epimerase: rpe (CFF8240_0861).
5. D-Ribulose 5-phosphate <=> D-Ribose 5-phosphate. D-Ribose 5-phosphate <=> D-Ribulose 5-phosphate (R01056, EC 5.3.1.6). Catalysed by ribose 5-phosphate isomerase B: rpiB (CFF8240_1171).

Reaction sequence 2:
1. Nitrate => Nitrite. Nitrite + Acceptor + H2O <=> Nitrate + Reduced acceptor (R00798, EC 1.7.99.-). Catalysed by nitrate reductase (cytochrome): napA (CFF8240_1161); nitrate reductase (cytochrome), electron transfer subunit: napB (CFF8240_1158). Alternatively: 2 Ferrocytochrome + Nitrate <=> 2 Ferricytochrome + Nitrite + H2O (R03071, EC 1.9.6.1). Catalysed by nitrate reductase (cytochrome): napA.
2. Nitrite <=> Ammonia. Ammonia + 2 H2O + 6 Ferricytochrome c <=> Nitrite + 6 Ferrocytochrome c + 6 H+ (R05712, EC 1.7.2.2). Catalysed by nitrite reductase (cytochrome c-552): nrfA (CFF8240_1244); cytochrome c nitrite reductase small subunit: CFF8240_1243.

Reaction sequence 3:
1. Acetyl-CoA <=> Acetyl phosphate. Acetyl-CoA + Orthophosphate <=> CoA + Acetyl phosphate (R00230, EC 2.3.1.8). Catalysed by phosphate acetyltransferase: CFF8240_0813.
2. Acetyl phosphate <=> Acetate. ATP + Acetate <=> ADP + Acetyl phosphate (R00315, EC 2.7.2.1). Catalysed by acetate kinase: ackA (CFF8240_0812).

Reaction sequence 4 (genes listed for only part of it):
1. Acetyl-CoA <=> Pyruvate. 2 Reduced ferredoxin + Acetyl-CoA + CO2 + 2 H+ <=> 2 Oxidized ferredoxin + Pyruvate + CoA (R01196, EC 1.2.7.1, 1.2.7.11). Catalysed by 2-oxoglutarate/2-oxoacid ferredoxin oxidoreductase subunit alpha: CFF8240_0908; 2-oxoglutarate/2-oxoacid ferredoxin oxidoreductase subunit beta: CFF8240_0907; pyruvate-ferredoxin/flavodoxin oxidoreductase: nifJ (CFF8240_0392). Alternatively: Pyruvate + CoA + Oxidized flavodoxin <=> Acetyl-CoA + CO2 + Reduced flavodoxin (R10866, EC 1.2.8.1). Catalysed by pyruvate-ferredoxin/flavodoxin oxidoreductase: nifJ.
2. Pyruvate <=> Phosphoenolpyruvate. Reaction R00199 or R00206. No gene is listed for this step.
3. Phosphoenolpyruvate <=> Oxaloacetate. Reaction R00345. No gene is listed for this step.
Alternative to steps 2-3: Pyruvate <=> Oxaloacetate. ATP + Pyruvate + HCO3- <=> ADP + Orthophosphate + Oxaloacetate (R00344, EC 6.4.1.1). Catalysed by pyruvate carboxylase subunit A: CFF8240_0676; pyruvate carboxylase subunit B: CFF8240_1293.
4. Oxaloacetate <=> (S)-Malate. (S)-Malate + NAD+ <=> Oxaloacetate + NADH + H+ (R00342, EC 1.1.1.37). Catalysed by malate dehydrogenase: CFF8240_0912.
5. (S)-Malate <=> Fumarate. (S)-Malate <=> Fumarate + H2O (R01082, EC 4.2.1.2). Catalysed by fumarate hydratase, class II: fumC (CFF8240_0965).
6. Fumarate <=> Succinate. Quinone + Succinate <=> Hydroquinone + Fumarate (R02164, EC 1.3.5.1). Catalysed by succinate dehydrogenase flavoprotein subunit: CFF8240_0415; succinate dehydrogenase iron-sulfur subunit: CFF8240_0414; succinate dehydrogenase subunit C: CFF8240_0416.
7. Succinate <=> Succinyl-CoA. ATP + Succinate + CoA <=> ADP + Orthophosphate + Succinyl-CoA (R00405, EC 6.2.1.5). Catalysed by succinyl-CoA synthetase alpha subunit: sucD (CFF8240_0910); succinyl-CoA synthetase beta subunit: CFF8240_0911.
8. Succinyl-CoA <=> 2-Oxoglutarate. 2 Reduced ferredoxin + Succinyl-CoA + CO2 + 2 H+ <=> 2 Oxidized ferredoxin + 2-Oxoglutarate + CoA (R01197, EC 1.2.7.11, 1.2.7.3). Catalysed by 2-oxoglutarate/2-oxoacid ferredoxin oxidoreductase subunit alpha: CFF8240_0908; 2-oxoglutarate/2-oxoacid ferredoxin oxidoreductase subunit beta: CFF8240_0907; 2-oxoglutarate ferredoxin oxidoreductase subunit delta: CFF8240_0909; 2-oxoglutarate ferredoxin oxidoreductase subunit gamma: CFF8240_0906.
9. 2-Oxoglutarate <=> Isocitrate. Isocitrate + NADP+ <=> 2-Oxoglutarate + CO2 + NADPH + H+ (R00267, EC 1.1.1.42). Catalysed by isocitrate dehydrogenase: CFF8240_0913.
10. Isocitrate <=> cis-Aconitate. Isocitrate <=> cis-Aconitate + H2O (R01900, EC 4.2.1.3). Catalysed by aconitate hydratase 2 / 2-methylisocitrate dehydratase: acnB (CFF8240_0997).
11. cis-Aconitate <=> Citrate. Citrate <=> cis-Aconitate + H2O (R01325, EC 4.2.1.3). Catalysed by aconitate hydratase 2 / 2-methylisocitrate dehydratase: acnB.
12. Citrate <=> (3S)-Citryl-CoA. Reaction R01322. No gene is listed for this step.
13. (3S)-Citryl-CoA <=> Oxaloacetate + Acetyl-CoA. Reaction R00354. No gene is listed for this step.

Reaction sequence 5 (genes listed for only part of it):
1. CO2 + D-Ribulose 1,5-bisphosphate <=> 3-Phospho-D-glycerate. Reaction R00024. No gene is listed for this step.
2. 3-Phospho-D-glycerate <=> 3-Phospho-D-glyceroyl phosphate. ATP + 3-Phospho-D-glycerate <=> ADP + 3-Phospho-D-glyceroyl phosphate (R01512, EC 2.7.2.3). Catalysed by phosphoglycerate kinase: pgk (CFF8240_1428).
3. 3-Phospho-D-glyceroyl phosphate <=> D-Glyceraldehyde 3-phosphate. D-Glyceraldehyde 3-phosphate + Orthophosphate + NAD+ <=> 3-Phospho-D-glyceroyl phosphate + NADH + H+ (R01061, EC 1.2.1.12). Catalysed by glyceraldehyde 3-phosphate dehydrogenase (phosphorylating): gap (CFF8240_1429).
4. D-Glyceraldehyde 3-phosphate <=> Glycerone phosphate (R01015, EC 5.3.1.1). Catalysed by triosephosphate isomerase (TIM): tpiA (CFF8240_1427).
5. D-Glyceraldehyde 3-phosphate + Glycerone phosphate <=> D-Fructose 1,6-bisphosphate. D-Fructose 1,6-bisphosphate <=> Glycerone phosphate + D-Glyceraldehyde 3-phosphate (R01068, EC 4.1.2.13). Catalysed by fructose-bisphosphate aldolase, class II: fbaA (CFF8240_0515).
6. D-Fructose 1,6-bisphosphate <=> D-Fructose 6-phosphate. D-Fructose 1,6-bisphosphate + H2O <=> D-Fructose 6-phosphate + Orthophosphate (R00762, EC 3.1.3.11). Catalysed by fructose-1,6-bisphosphatase I: fbp (CFF8240_0794).
7. D-Fructose 6-phosphate + D-Glyceraldehyde 3-phosphate <=> D-Erythrose 4-phosphate + D-Xylulose 5-phosphate. Reaction R01067 (tkt, CFF8240_1587, CFF8240_1589), as in step 1 of reaction sequence 1.
8. D-Erythrose 4-phosphate + Glycerone phosphate <=> Sedoheptulose 1,7-bisphosphate. Sedoheptulose 1,7-bisphosphate <=> Glycerone phosphate + D-Erythrose 4-phosphate (R01829, EC 4.1.2.13). Catalysed by fructose-bisphosphate aldolase, class II: fbaA.
9. From the product of step 7: D-Erythrose 4-phosphate + D-Fructose 6-phosphate <=> Sedoheptulose 7-phosphate + D-Glyceraldehyde 3-phosphate. Reaction R08575 (tal), as in step 2 of reaction sequence 1.
10. From the product of step 8: Sedoheptulose 1,7-bisphosphate <=> Sedoheptulose 7-phosphate. Reaction R01845. No gene is listed for this step.
11. Sedoheptulose 7-phosphate + D-Glyceraldehyde 3-phosphate <=> D-Ribose 5-phosphate + D-Xylulose 5-phosphate. Reaction R01641 (tkt, CFF8240_1587, CFF8240_1589), as in step 3 of reaction sequence 1.
12. D-Ribose 5-phosphate <=> D-Ribulose 5-phosphate. Reaction R01056 (rpiB), as in step 5 of reaction sequence 1.
13. From the product of step 11: D-Xylulose 5-phosphate <=> D-Ribulose 5-phosphate. Reaction R01529 (rpe), as in step 4 of reaction sequence 1.
14. D-Ribulose 5-phosphate <=> D-Ribulose 1,5-bisphosphate. Reaction R01523. No gene is listed for this step.

Reaction sequence 6 (genes listed for only part of it):
1. beta-D-Glucose 6-phosphate <=> D-Glucono-1,5-lactone 6-phosphate. Reaction R02736 or R10907. No gene is listed for this step.
2. D-Glucono-1,5-lactone 6-phosphate <=> 6-Phospho-D-gluconate. Reaction R02035. No gene is listed for this step.
3. 6-Phospho-D-gluconate <=> D-Ribulose 5-phosphate. Reaction R01528 or R10221. No gene is listed for this step.
4. D-Ribulose 5-phosphate <=> D-Xylulose 5-phosphate. Reaction R01529 (rpe), as in step 4 of reaction sequence 1.
5. From the product of step 3: D-Ribulose 5-phosphate <=> D-Ribose 5-phosphate. Reaction R01056 (rpiB), as in step 5 of reaction sequence 1.
6. D-Ribose 5-phosphate + D-Xylulose 5-phosphate <=> Sedoheptulose 7-phosphate + D-Glyceraldehyde 3-phosphate. Reaction R01641 (tkt, CFF8240_1587, CFF8240_1589), as in step 3 of reaction sequence 1.
7. Sedoheptulose 7-phosphate + D-Glyceraldehyde 3-phosphate <=> D-Erythrose 4-phosphate + D-Fructose 6-phosphate. Reaction R08575 (tal), as in step 2 of reaction sequence 1.
8. D-Erythrose 4-phosphate + D-Xylulose 5-phosphate <=> D-Fructose 6-phosphate + D-Glyceraldehyde 3-phosphate. Reaction R01067 (tkt, CFF8240_1587, CFF8240_1589), as in step 1 of reaction sequence 1.
9. D-Fructose 6-phosphate <=> alpha-D-Glucose 6-phosphate. alpha-D-Glucose 6-phosphate <=> D-Fructose 6-phosphate (R13199, EC 5.3.1.9). Catalysed by glucose-6-phosphate isomerase: pgi (CFF8240_0079).
10. alpha-D-Glucose 6-phosphate <=> beta-D-Glucose 6-phosphate (R02739, EC 5.3.1.9). Catalysed by glucose-6-phosphate isomerase: pgi.

Further reactions:
Acetyl-CoA <=> Malonyl-CoA. ATP + Acetyl-CoA + HCO3- <=> ADP + Orthophosphate + Malonyl-CoA (R00742, EC 6.4.1.2). Catalysed by acetyl-CoA carboxylase, biotin carboxylase subunit: accC (CFF8240_1564); acetyl-CoA carboxylase carboxyl transferase subunit alpha: accA (CFF8240_1364); acetyl-CoA carboxylase carboxyl transferase subunit beta: accD (CFF8240_0251); acetyl-CoA carboxylase biotin carboxyl carrier protein: accB (CFF8240_1565).
2-Hydroxymuconate <=> gamma-Oxalocrotonate (R03966, EC 5.3.2.6). Catalysed by 4-oxalocrotonate tautomerase: CFF8240_0310, CFF8240_1472.
2-Hydroxy-5-methyl-cis,cis-muconate <=> 2-Oxo-5-methyl-cis-muconate (R05389, EC 5.3.2.6). Catalysed by 4-oxalocrotonate tautomerase: CFF8240_0310, CFF8240_1472.
Oxaloacetate + Acetyl-CoA <=> Citrate. Citrate + CoA <=> Acetyl-CoA + H2O + Oxaloacetate (R00351, EC 2.3.3.1). Catalysed by citrate synthase: gltA (CFF8240_0178).
Isocitrate <=> Oxalosuccinate. Isocitrate + NADP+ <=> Oxalosuccinate + NADPH + H+ (R01899, EC 1.1.1.42). Catalysed by isocitrate dehydrogenase: CFF8240_0913.
Oxalosuccinate <=> 2-Oxoglutarate. Oxalosuccinate <=> 2-Oxoglutarate + CO2 (R00268, EC 1.1.1.42). Catalysed by isocitrate dehydrogenase: CFF8240_0913.
2-Oxoglutarate <=> L-Glutamate. L-Glutamate + NADP+ + H2O <=> 2-Oxoglutarate + Ammonia + NADPH + H+ (R00248, EC 1.4.1.13, 1.4.1.3). Catalysed by glutamate dehydrogenase (NAD(P)+): CFF8240_1557; glutamate synthase (NADPH) large chain: gltB (CFF8240_1487); glutamate synthase (NADPH) small chain: gltD (CFF8240_1486).
5-Oxopentanoate <=> Glutarate. 5-Oxopentanoate + NAD+ + H2O <=> Glutarate + NADH + H+ (R02401, EC 1.2.1.20). Catalysed by succinate-semialdehyde dehydrogenase / glutarate-semialdehyde dehydrogenase: CFF8240_0917.
Glycine <=> L-Serine. 5,10-Methylenetetrahydrofolate + Glycine + H2O <=> Tetrahydrofolate + L-Serine (R00945, EC 2.1.2.1). Catalysed by glycine hydroxymethyltransferase: glyA (CFF8240_1141).
2-Phospho-D-glycerate <=> Phosphoenolpyruvate. 2-Phospho-D-glycerate <=> Phosphoenolpyruvate + H2O (R00658, EC 4.2.1.11). Catalysed by enolase 1/2/3: eno (CFF8240_0200).
10-Formyltetrahydrofolate <=> 5,10-Methenyltetrahydrofolate. 5,10-Methenyltetrahydrofolate + H2O <=> 10-Formyltetrahydrofolate + H+ (R01655, EC 3.5.4.9). Catalysed by methylenetetrahydrofolate dehydrogenase (NADP+) / methenyltetrahydrofolate cyclohydrolase: CFF8240_1174.
5,10-Methenyltetrahydrofolate <=> 5,10-Methylenetetrahydrofolate. 5,10-Methylenetetrahydrofolate + NADP+ <=> 5,10-Methenyltetrahydrofolate + NADPH (R01220, EC 1.5.1.5). Catalysed by methylenetetrahydrofolate dehydrogenase (NADP+) / methenyltetrahydrofolate cyclohydrolase: CFF8240_1174.
(2R)-3-Sulfolactate <=> 3-Sulfopyruvate. (2R)-3-Sulfolactate + NAD+ <=> 3-Sulfopyruvate + NADH + H+ (R07136, EC 1.1.1.37). Catalysed by malate dehydrogenase: CFF8240_0912.
L-Aspartate <=> 4-Phospho-L-aspartate. ATP + L-Aspartate <=> ADP + 4-Phospho-L-aspartate (R00480, EC 2.7.2.4). Catalysed by aspartate kinase: CFF8240_1116.
4-Phospho-L-aspartate <=> L-Aspartate 4-semialdehyde. L-Aspartate 4-semialdehyde + Orthophosphate + NADP+ <=> 4-Phospho-L-aspartate + NADPH + H+ (R02291, EC 1.2.1.11). Catalysed by aspartate-semialdehyde dehydrogenase: asd (CFF8240_1458).
D-Altronate <=> 2-Dehydro-3-deoxy-D-gluconate. D-Altronate <=> 2-Dehydro-3-deoxy-D-gluconate + H2O (R01540, EC 4.2.1.7). Catalysed by altronate dehydratase large subunit: CFF8240_1064.
Oxaloacetate <=> Phosphoenolpyruvate. ATP + Oxaloacetate <=> ADP + Phosphoenolpyruvate + CO2 (R00341, EC 4.1.1.49). Catalysed by phosphoenolpyruvate carboxykinase (ATP): pckA (CFF8240_1294).
(S)-Malate <=> Pyruvate + CO2. (S)-Malate + NADP+ <=> Pyruvate + CO2 + NADPH + H+ (R00216, EC 1.1.1.40). Catalysed by malate dehydrogenase (oxaloacetate-decarboxylating)(NADP+): CFF8240_1560.
Sulfate <=> Adenylyl sulfate. ATP + Sulfate <=> Diphosphate + Adenylyl sulfate (R00529, EC 2.7.7.4). Catalysed by sulfate adenylyltransferase: CFF8240_0407.
Hydroxylamine <=> Nitrite. Hydroxylamine + H2O + 4 Ferricytochrome c <=> Nitrite + 4 Ferrocytochrome c + 5 H+ (R10164, EC 1.7.2.6). Catalysed by hydroxylamine dehydrogenase: CFF8240_0800.
(Z)-But-2-ene-1,2,3-tricarboxylate <=> (2S,3R)-3-Hydroxybutane-1,2,3-tricarboxylate. (2S,3R)-3-Hydroxybutane-1,2,3-tricarboxylate <=> (Z)-But-2-ene-1,2,3-tricarboxylate + H2O (R04425, EC 4.2.1.99). Catalysed by aconitate hydratase 2 / 2-methylisocitrate dehydratase: acnB.
(S)-Malate <=> Oxaloacetate. (S)-Malate + Quinone <=> Oxaloacetate + Hydroquinone (R00361, EC 1.1.5.4). Catalysed by malate dehydrogenase (quinone): CFF8240_0628.
Nitrous oxide <=> Nitrogen. Nitrogen + 2 Ferricytochrome c + H2O <=> Nitrous oxide + 2 Ferrocytochrome c + 2 H+ (R02804, EC 1.7.2.4). Catalysed by nitrous-oxide reductase: CFF8240_0440.
Glycolaldehyde <=> Glycolate. Glycolaldehyde + NAD+ + H2O <=> Glycolate + NADH + H+ (R01333, EC 1.2.1.21). Catalysed by lactaldehyde dehydrogenase / glycolaldehyde dehydrogenase: CFF8240_0070.
Glycolate <=> Glyoxylate. Glycolate + Oxygen <=> Glyoxylate + Hydrogen peroxide (R00475, EC 1.1.3.15). Catalysed by glycolate dehydrogenase FAD-linked subunit: CFF8240_0693; glycolate dehydrogenase iron-sulfur subunit: CFF8240_1568.
Glycolate <=> Glyoxylate. Glycolate + Acceptor <=> Glyoxylate + Reduced acceptor (R00476, EC 1.1.99.14). Catalysed by glycolate dehydrogenase FAD-linked subunit: CFF8240_0693; glycolate dehydrogenase iron-sulfur subunit: CFF8240_1568.
Pyruvate <=> Phosphoenolpyruvate. ATP + Pyruvate <=> ADP + Phosphoenolpyruvate (R00200, EC 2.7.1.40). Catalysed by pyruvate kinase: pyk (CFF8240_0630).
Succinate semialdehyde <=> Succinate. Succinate semialdehyde + NAD+ + H2O <=> Succinate + NADH + H+ (R00713, EC 1.2.1.16). Catalysed by succinate-semialdehyde dehydrogenase / glutarate-semialdehyde dehydrogenase: CFF8240_0917.
Succinate semialdehyde <=> Succinate. Succinate semialdehyde + NADP+ + H2O <=> Succinate + NADPH + H+ (R00714, EC 1.2.1.16, 1.2.1.79). Catalysed by succinate-semialdehyde dehydrogenase / glutarate-semialdehyde dehydrogenase: CFF8240_0917.
L-Glutamate <=> L-Glutamine. 2 L-Glutamate + NADP+ <=> L-Glutamine + 2-Oxoglutarate + NADPH + H+ (R00114, EC 1.4.1.13). Catalysed by glutamate synthase (NADPH) large chain: gltB; glutamate synthase (NADPH) small chain: gltD.
L-Glutamate <=> 2-Oxoglutarate. L-Glutamate + NAD+ + H2O <=> 2-Oxoglutarate + Ammonia + NADH + H+ (R00243, EC 1.4.1.3). Catalysed by glutamate dehydrogenase (NAD(P)+): CFF8240_1557.
L-Glutamate <=> L-Glutamyl-tRNA(Glu). tRNA(Glu) + L-Glutamate + ATP <=> L-Glutamyl-tRNA(Glu) + Diphosphate + AMP (R05578, EC 6.1.1.17). Catalysed by glutamyl-tRNA synthetase: gltX (CFF8240_1562).
L-Glutamyl-tRNA(Glu) <=> (S)-4-Amino-5-oxopentanoate. L-Glutamyl-tRNA(Glu) + NADPH + H+ <=> (S)-4-Amino-5-oxopentanoate + tRNA(Glu) + NADP+ (R04109, EC 1.2.1.70). Catalysed by glutamyl-tRNA reductase: hemA (CFF8240_0688).
(S)-4-Amino-5-oxopentanoate <=> 5-Aminolevulinate. 5-Aminolevulinate <=> (S)-4-Amino-5-oxopentanoate (R02272, EC 5.4.3.8). Catalysed by glutamate-1-semialdehyde 2,1-aminomutase: hemL (CFF8240_1176).
5-Aminolevulinate <=> Porphobilinogen. 2 5-Aminolevulinate <=> Porphobilinogen + 2 H2O (R00036, EC 4.2.1.24). Catalysed by porphobilinogen synthase: hemB (CFF8240_1574).
Porphobilinogen <=> Hydroxymethylbilane. 4 Porphobilinogen + H2O <=> Hydroxymethylbilane + 4 Ammonia (R00084, EC 2.5.1.61). Catalysed by hydroxymethylbilane synthase: hemC (CFF8240_0691).
Hydroxymethylbilane <=> Uroporphyrinogen III. Hydroxymethylbilane <=> Uroporphyrinogen III + H2O (R03165, EC 4.2.1.75). Catalysed by uroporphyrinogen-III synthase: hemD (CFF8240_1262).
3-Phospho-D-glycerate <=> 3-Phosphonooxypyruvate. 3-Phospho-D-glycerate + NAD+ <=> 3-Phosphonooxypyruvate + NADH + H+ (R01513, EC 1.1.1.95). Catalysed by D-3-phosphoglycerate dehydrogenase / 2-oxoglutarate reductase: serA (CFF8240_1248).
D-Ribose 5-phosphate <=> 5-Phospho-alpha-D-ribose 1-diphosphate. ATP + D-Ribose 5-phosphate <=> AMP + 5-Phospho-alpha-D-ribose 1-diphosphate (R01049, EC 2.7.6.1). Catalysed by ribose-phosphate pyrophosphokinase: CFF8240_1474.
D-Lysine <=> 6-Amino-2-oxohexanoate. D-Lysine + 2-Oxo acid <=> 6-Amino-2-oxohexanoate + D-Amino acid (R02851, EC 2.6.1.21). Catalysed by D-alanine transaminase: CFF8240_0563.
L-Serine <=> O-Acetyl-L-serine. L-Serine + Acetyl-CoA <=> O-Acetyl-L-serine + CoA (R00586, EC 2.3.1.30). Catalysed by serine O-acetyltransferase: cysE (CFF8240_0896).
Hydrogen sulfide + O-Acetyl-L-serine <=> Acetate + L-Cysteine. O-Acetyl-L-serine + Hydrogen sulfide <=> L-Cysteine + Acetate (R00897, EC 2.5.1.47). Catalysed by cysteine synthase: cysK (CFF8240_0922).
L-Serine <=> 5,10-Methylenetetrahydromethanopterin. L-Serine + 5,6,7,8-Tetrahydromethanopterin <=> 5,10-Methylenetetrahydromethanopterin + Glycine + H2O (R09099, EC 2.1.2.1). Catalysed by glycine hydroxymethyltransferase: glyA.
2-Phospho-D-glycerate <=> 3-Phospho-D-glycerate (R01518, EC 5.4.2.12). Catalysed by 2,3-bisphosphoglycerate-independent phosphoglycerate mutase: gpmI (CFF8240_1360).
alpha-D-Glucose 6-phosphate <=> beta-D-Fructose 6-phosphate (R02740, EC 5.3.1.9). Catalysed by glucose-6-phosphate isomerase: pgi.
4-Hydroxybenzoate <=> Phenol. 4-Hydroxybenzoate <=> Phenol + CO2 (R01238, EC 4.1.1.61). Catalysed by flavin prenyltransferase: CFF8240_1662.
Formate <=> CO2. Formate + NAD+ <=> H+ + CO2 + NADH (R00519, EC 1.17.1.9). Catalysed by formate dehydrogenase major subunit: CFF8240_1541; formate dehydrogenase iron-sulfur subunit: CFF8240_1540; formate dehydrogenase subunit gamma: CFF8240_1483.
L-Aspartate 4-semialdehyde <=> (2S,4S)-4-Hydroxy-2,3,4,5-tetrahydrodipicolinate. L-Aspartate 4-semialdehyde + Pyruvate <=> (2S,4S)-4-Hydroxy-2,3,4,5-tetrahydrodipicolinate + H2O (R10147, EC 4.3.3.7). Catalysed by 4-hydroxy-tetrahydrodipicolinate synthase: dapA (CFF8240_0784).
Ammonia <=> L-Glutamine. ATP + L-Glutamate + Ammonia <=> ADP + Orthophosphate + L-Glutamine (R00253, EC 6.3.1.2). Catalysed by glutamine synthetase: glnA (CFF8240_1054).
3'-Phosphoadenylyl sulfate <=> Adenylyl sulfate. 3'-Phosphoadenylyl sulfate + H2O <=> Adenylyl sulfate + Orthophosphate (R00508, EC 3.1.3.7). Catalysed by 3'(2'), 5'-bisphosphate nucleotidase: cysQ (CFF8240_0179).
D-Glucose 1-phosphate <=> UDP-glucose. UTP + D-Glucose 1-phosphate <=> Diphosphate + UDP-glucose (R00289, EC 2.7.7.9). Catalysed by UTP--glucose-1-phosphate uridylyltransferase: galU (CFF8240_0078).
UDP-glucose <=> UDP-glucuronate. UDP-glucose + H2O + 2 NAD+ <=> UDP-glucuronate + 2 NADH + 2 H+ (R00286, EC 1.1.1.22). Catalysed by UDPglucose 6-dehydrogenase: CFF8240_1388.
O-Phospho-L-serine <=> L-Serine. O-Phospho-L-serine + H2O <=> L-Serine + Orthophosphate (R00582, EC 3.1.3.3). Catalysed by phosphoserine phosphatase: serB (CFF8240_0333).
D-Fructose 1-phosphate <=> Glycerone phosphate. D-Fructose 1-phosphate <=> Glycerone phosphate + D-Glyceraldehyde (R02568, EC 4.1.2.13). Catalysed by fructose-bisphosphate aldolase, class II: fbaA.
D-Glucose 1-phosphate <=> alpha-D-Glucose 6-phosphate (R00959, EC 5.4.2.2). Catalysed by phosphomannomutase / phosphoglucomutase: CFF8240_0102.
L-Homoserine <=> O-Phospho-L-homoserine. ATP + L-Homoserine <=> ADP + O-Phospho-L-homoserine (R01771, EC 2.7.1.39). Catalysed by homoserine kinase: thrB (CFF8240_1495).
O-Phospho-L-homoserine <=> L-Threonine. O-Phospho-L-homoserine + H2O <=> L-Threonine + Orthophosphate (R01466, EC 4.2.3.1). Catalysed by threonine synthase: CFF8240_1082.
L-Homoserine <=> L-Aspartate 4-semialdehyde. L-Homoserine + NAD+ <=> L-Aspartate 4-semialdehyde + NADH + H+ (R01773, EC 1.1.1.3). Catalysed by homoserine dehydrogenase: CFF8240_0293.
L-Homoserine <=> L-Aspartate 4-semialdehyde. L-Homoserine + NADP+ <=> L-Aspartate 4-semialdehyde + NADPH + H+ (R01775, EC 1.1.1.3). Catalysed by homoserine dehydrogenase: CFF8240_0293.
L-Homoserine <=> O-Succinyl-L-homoserine. Succinyl-CoA + L-Homoserine <=> CoA + O-Succinyl-L-homoserine (R01777, EC 2.3.1.46). Catalysed by homoserine O-acetyltransferase/O-succinyltransferase: metX (CFF8240_0613).
(S)-Lactaldehyde <=> (S)-Lactate. (S)-Lactaldehyde + NAD+ + H2O <=> (S)-Lactate + NADH + H+ (R01446, EC 1.2.1.22). Catalysed by lactaldehyde dehydrogenase / glycolaldehyde dehydrogenase: CFF8240_0070.
Trimethylamine N-oxide <=> Trimethylamine. Trimethylamine + 2 Ferricytochrome c + H2O <=> Trimethylamine N-oxide + 2 Ferrocytochrome c + 2 H+ (R02560, EC 1.7.2.3). Catalysed by trimethylamine-N-oxide reductase (cytochrome c): CFF8240_0429.
N-Succinyl-LL-2,6-diaminoheptanedioate <=> LL-2,6-Diaminoheptanedioate. N-Succinyl-LL-2,6-diaminoheptanedioate + H2O <=> Succinate + LL-2,6-Diaminoheptanedioate (R02734, EC 3.5.1.18). Catalysed by succinyl-diaminopimelate desuccinylase: dapE (CFF8240_0627).
LL-2,6-Diaminoheptanedioate <=> meso-2,6-Diaminoheptanedioate (R02735, EC 5.1.1.7). Catalysed by diaminopimelate epimerase: dapF (CFF8240_1771).
meso-2,6-Diaminoheptanedioate <=> L-Lysine. meso-2,6-Diaminoheptanedioate <=> L-Lysine + CO2 (R00451, EC 4.1.1.20). Catalysed by diaminopimelate decarboxylase: lysA (CFF8240_0271).
L-Fuculose 1-phosphate <=> (S)-Lactaldehyde + Glycerone phosphate. L-Fuculose 1-phosphate <=> Glycerone phosphate + (S)-Lactaldehyde (R02262, EC 4.1.2.17). Catalysed by L-fuculose-phosphate aldolase: CFF8240_0568.
D-Allose 6-phosphate <=> D-Allulose 6-phosphate (R09030, EC 5.3.1.6). Catalysed by ribose 5-phosphate isomerase B: rpiB.
O-Phospho-L-serine <=> 3-Phosphonooxypyruvate. O-Phospho-L-serine + 2-Oxoglutarate <=> 3-Phosphonooxypyruvate + L-Glutamate (R04173, EC 2.6.1.52). Catalysed by phosphoserine aminotransferase: serC (CFF8240_0254).
2,3,4,5-Tetrahydrodipicolinate <=> (2S,4S)-4-Hydroxy-2,3,4,5-tetrahydrodipicolinate. 2,3,4,5-Tetrahydrodipicolinate + NAD+ + H2O <=> (2S,4S)-4-Hydroxy-2,3,4,5-tetrahydrodipicolinate + NADH + H+ (R04198, EC 1.17.1.8). Catalysed by 4-hydroxy-tetrahydrodipicolinate reductase: dapB (CFF8240_0298).
2,3,4,5-Tetrahydrodipicolinate <=> (2S,4S)-4-Hydroxy-2,3,4,5-tetrahydrodipicolinate. 2,3,4,5-Tetrahydrodipicolinate + NADP+ + H2O <=> (2S,4S)-4-Hydroxy-2,3,4,5-tetrahydrodipicolinate + NADPH + H+ (R04199, EC 1.17.1.8). Catalysed by 4-hydroxy-tetrahydrodipicolinate reductase: dapB.
2,3,4,5-Tetrahydrodipicolinate <=> N-Succinyl-2-L-amino-6-oxoheptanedioate. Succinyl-CoA + 2,3,4,5-Tetrahydrodipicolinate + H2O <=> CoA + N-Succinyl-2-L-amino-6-oxoheptanedioate (R04365, EC 2.3.1.117). Catalysed by 2,3,4,5-tetrahydropyridine-2,6-dicarboxylate N-succinyltransferase: CFF8240_0412.
N-Succinyl-LL-2,6-diaminoheptanedioate <=> N-Succinyl-2-L-amino-6-oxoheptanedioate. N-Succinyl-LL-2,6-diaminoheptanedioate + 2-Oxoglutarate <=> N-Succinyl-2-L-amino-6-oxoheptanedioate + L-Glutamate (R04475, EC 2.6.1.17). Catalysed by acetylornithine/N-succinyldiaminopimelate aminotransferase: CFF8240_0925.
Phenylacetonitrile <=> Phenylacetic acid. Phenylacetonitrile + 2 H2O <=> Phenylacetic acid + Ammonia (R07855, EC 3.5.5.1). Catalysed by nitrilase: CFF8240_0615.
Benzonitrile <=> Benzoate. Benzonitrile + 2 H2O <=> Benzoate + Ammonia (R05591, EC 3.5.5.1). Catalysed by nitrilase: CFF8240_0615.
beta-L-Fucopyranose <=> L-Fucono-1,5-lactone. beta-L-Fucopyranose + NADP+ <=> L-Fucono-1,5-lactone + NADPH + H+ (R13105, EC 1.1.1.435). Catalysed by L-fucose dehydrogenase: CFF8240_1065.

The pathway described above: Microbial metabolism in diverse environments - Campylobacter fetus subsp. fetus 82-40
KEGG pathway cff01120
Class: Pathway map

Modules complete in this genome:
Pentose phosphate pathway, non-oxidative phase, fructose-6P => ribose-5P (M00007)
Dissimilatory nitrate reduction, nitrate => ammonia (M00530)
Phosphate acetyltransferase-acetate kinase pathway, acetyl-CoA => acetate (M00579)
